Fatty acid synthesis in an organism or community that the file does not name
Subsystem of SRR9220375.asm1 (Gibbons-Lab/2021_microbiome_course_data), a genome-scale metabolic model of an organism or community that the file does not name. It holds 4 reactions and 11 genes.
The model file names no subsystems; reactions are grouped by the subsystem or pathway that their identifiers have in BiGG, VMH, KEGG or MetaCyc, so a group may be only a fragment of its pathway.

1. Fatty acid biosynthesis (n-C14:1)
   Dodecanoyl-ACP (n-C12:0ACP) + 2 H+ + Malonyl-[acyl-carrier protein] + NADPH -> Acyl carrier protein + CO2 + H2O + NADP+ + Cis-tetradec-7-enoyl-[acyl-carrier protein] (n-C14:1)  (cytosol)
   Genes: (k141_1309_3 and k141_1378_2 and k141_1531_222 and k141_460_1 and k141_896_6) or (k141_1309_3 and k141_1531_222 and k141_1672_5 and k141_460_1 and k141_896_6)
   MetaNetX MNXR99417

2. B-ketoacyl synthetase (octadecanoate), EC 2.3.1.41
   Acetyl-CoA + 23 H+ + 8 Malonyl CoA + 16 NADPH -> 8 CO2 + 9 CoA + 7 H2O + 16 NADP+ + Octadecanoate (n-C18:0)  (cytosol)
   Genes: (k141_1378_2 and k141_368_418 and k141_368_67 and k141_460_1 and k141_856_2) or (k141_1206_82 and k141_1378_2 and k141_1531_222 and k141_368_418 and k141_368_422 and k141_460_1)
   MetaNetX MNXR100911

3. B-ketoacyl synthetase (n-C18:1)
   Acetyl-CoA + 22 H+ + 8 Malonyl CoA + 15 NADPH -> 8 CO2 + 9 CoA + 7 H2O + 15 NADP+ + Octadecenoate (n-C18:1)  (cytosol)
   Genes: (k141_1378_2 and k141_368_418 and k141_368_67 and k141_460_1 and k141_856_2) or (k141_1206_82 and k141_1378_2 and k141_1531_222 and k141_368_418 and k141_368_422 and k141_460_1)
   MetaNetX MNXR100915

4. B-ketoacyl synthetase (n-C16:1)
   Acetyl-CoA + 19 H+ + 7 Malonyl CoA + 13 NADPH -> 7 CO2 + 8 CoA + 6 H2O + Hexadecenoate (n-C16:1) + 13 NADP+  (cytosol)
   Genes: (k141_1378_2 and k141_368_418 and k141_368_67 and k141_460_1 and k141_856_2) or (k141_1206_82 and k141_1378_2 and k141_1531_222 and k141_368_418 and k141_368_422 and k141_460_1)
   MetaNetX MNXR100923

Genes: k141_1309_3, k141_1378_2, k141_1531_222, k141_460_1, k141_896_6, k141_1672_5, k141_368_418, k141_368_67, k141_856_2, k141_1206_82, k141_368_422